# Other glycan degradation - Acetivibrio thermocellus DSM 1313
KEGG pathway ctx00511
Organism: Acetivibrio thermocellus DSM 1313 (Prokaryotes > Bacteria > Clostridia > Acetivibrio)
Derived from the reference map by orthology, which does not show that the pathway is active here.
Class: Metabolism > Glycan biosynthesis and metabolism

Genes:
  Clo1313_2861: glycoside hydrolase family 2 sugar binding protein [K01190; EC 3.2.1.23]
